Generated by homology with MetaCyc database (JunGeng/Microbiota-D3): photosynthetic 3-hydroxybutanoate biosynthesis (engineered)
Organism: Roseburia hominis
3 reactions and 6 genes.

reaction | equation | compartment | EC | gene rule | PMID
3PGAREARR-RXN: 2,3-bisphosphoglycerate-independent phosphoglycerate mutase;2,3-bisphosphoglycerate-dependent phosphoglycerate mutase;cofactor-independent phosphoglycerate mutase | 2-phospho-D-glycerate <=> 3-phospho-D-glycerate | system | 5.4.2.12 | WP_014078696.1 or WP_014079201.1 | -
2PGADEHYDRAT-RXN: enolase;phosphoglycerate enolase;phosphopyruvate hydratase | 2-phospho-D-glycerate <=> phosphoenolpyruvate + H2O | system | 4.2.1.11 | WP_014080388.1 or WP_044024975.1 | -
PEPDEPHOS-RXN: pyruvate kinase | ADP + phosphoenolpyruvate + H+ => ATP + pyruvate | system | 2.7.1.40 | WP_014078830.1 or WP_014081010.1 | -